# Cardiolipin Biosynthesis CL(8:0/11:0/14:0/14:0) (SMP0226443)

Organism: Homo sapiens
Category: Metabolite Pathway / Metabolic

## Description
Cardiolipin (CL) is an important component of the inner mitochondrial membrane where it constitutes about 20% of the total lipid composition. It is essential for the optimal function of numerous enzymes that are involved in mitochondrial energy metabolism (Wikipedia). Cardiolipin biosynthesis occurs mainly in the mitochondria, but there also exists an alternative synthesis route for CDP-diacylglycerol that takes place in the endoplasmic reticulum. This second route may supplement this pathway. All membrane-localized enzymes are coloured dark green in the image. First, dihydroxyacetone phosphate (or glycerone phosphate) from glycolysis is used by the cytosolic enzyme glycerol-3-phosphate dehydrogenase [NAD(+)] to synthesize sn-glycerol 3-phosphate. Second, the mitochondrial outer membrane enzyme glycerol-3-phosphate acyltransferase esterifies an acyl-group to the sn-1 position of sn-glycerol 3-phosphate to form 1-acyl-sn-glycerol 3-phosphate (lysophosphatidic acid or LPA). Third, the enzyme 1-acyl-sn-glycerol-3-phosphate acyltransferase converts LPA into phosphatidic acid (PA or 1,2-diacyl-sn-glycerol 3-phosphate) by esterifying an acyl-group to the sn-2 position of the glycerol backbone. PA is then transferred to the inner mitochondrial membrane to continue cardiolipin synthesis. Fourth, magnesium-dependent phosphatidate cytidylyltransferase catalyzes the conversion of PA into CDP-diacylglycerol. Fifth, CDP-diacylglycerol--glycerol-3-phosphate 3-phosphatidyltransferase synthesizes phosphatidylglycerophosphate (PGP). Sixth, phosphatidylglycerophosphatase and protein-tyrosine phosphatase dephosphorylates PGP to form phosphatidylglycerol (PG). Last, cardiolipin synthase catalyzes the synthesis of cardiolipin by transferring a phosphatidyl group from a second CDP-diacylglycerol to PG. It requires a divalent metal cation cofactor.

## References
PMID 16678169, PMID 21173190, PMID 22409430, PMID 18238778, PMID 16460752, PMID 24549054, PMID 7772607, PMID 14702039